De Novo Triacylglycerol Biosynthesis TG(22:0/a-13:0/13:0) (SMP0036336, PW037238)

Organism: Homo sapiens
Category: Metabolic

Reactions:
1. NADH + Dihydroxyacetone phosphate + Hydrogen Ion => NAD + Glycerol 3-phosphate; enzyme: Glycerol-3-phosphate dehydrogenase [NAD(+)], cytoplasmic (GPD1)
2. Docosanoyl-CoA + Glycerol 3-phosphate => Coenzyme A + LPA(22:0/0:0); enzyme: Glycerol-3-phosphate acyltransferase 1, mitochondrial (GPAM)
3. Anteisotridecanoyl-CoA + LPA(22:0/0:0) => Coenzyme A + PA(22:0/a-13:0); enzyme: 1-acyl-sn-glycerol-3-phosphate acyltransferase alpha (AGPAT1)
4. PA(22:0/a-13:0) + Water => Phosphate + DG(22:0/a-13:0/0:0); enzyme: Phosphatidate phosphatase LPIN1 (LPIN1)
5. Tridecanoyl-CoA + DG(22:0/a-13:0/0:0) => Coenzyme A + TG(22:0/a-13:0/13:0); enzyme: Diacylglycerol O-acyltransferase 1 (DGAT1)

Linked pathways:
Glycolysis via Dihydroxyacetone phosphate

Proteins:
Glycerol-3-phosphate acyltransferase 1, mitochondrial (GPAM, Q9HCL2); Glycerol-3-phosphate dehydrogenase [NAD(+)], cytoplasmic (GPD1, P21695); 1-acyl-sn-glycerol-3-phosphate acyltransferase alpha (AGPAT1, Q99943); Diacylglycerol O-acyltransferase 1 (DGAT1, O75907); Phosphatidate phosphatase LPIN1 (LPIN1, Q14693)

Metabolites:
Anteisotridecanoyl-CoA; Coenzyme A; DG(22:0/a-13:0/0:0); Dihydroxyacetone phosphate; Docosanoyl-CoA; Glycerol 3-phosphate; Hydrogen Ion; LPA(22:0/0:0); NAD; NADH; PA(22:0/a-13:0); Phosphate; TG(22:0/a-13:0/13:0); Tridecanoyl-CoA; Water

Description:
A triglyceride (TG, triacylglycerol, TAG, or triacylglyceride) is an ester derived from glycerol and three fatty acids. Triglycerides are the main constituents of body fat in humans and other animals, as well as vegetable fat. They are also present in the blood to enable the bidirectional transference of adipose fat and blood glucose from the liver, and are a major component of human skin oils. (Wikipedia) De novo biosynthesis of triglycerides is also known as the phosphatidic acid pathway, and it is mainly associated with the liver and adipose tissue. All membrane-localized enzymes are coloured dark green in the image. First, dihydroxyacetone phosphate (or glycerone phosphate) from glycolysis is used by the cytosolic enzyme glycerol-3-phosphate dehydrogenase [NAD(+)] to synthesize sn-glycerol 3-phosphate. Second, the mitochondrial outer membrane enzyme glycerol-3-phosphate acyltransferase esterifies an acyl-group to the sn-1 position of sn-glycerol 3-phosphate to form 1-acyl-sn-glycerol 3-phosphate (lysophosphatidic acid or LPA). The next three steps are localized to the endoplasmic reticulum membrane. The enzyme 1-acyl-sn-glycerol-3-phosphate acyltransferase converts LPA into phosphatidic acid (1,2-diacyl-sn-glycerol 3-phosphate) by esterifying an acyl-group to the sn-2 position of the glycerol backbone. Next, magnesium-dependent phosphatidate phosphatase catalyzes the conversion of phosphatidic acid into diacylglycerol. Last, the enzyme diacylglycerol O-acyltransferase synthesizes triacylglycerol from diacylglycerol and a fatty acyl-CoA.

References:
PMID 18238778, PMID 21873652, PMID 16214399, PMID 8944226, PMID 24549054, PMID 7772607, PMID 14702039, PMID 17974005